purine deoxyribonucleosides degradation I in an organism or community that the file does not name
Subsystem of Rectum.out.p_ctg.gfa.seq.fa.len.circular.fa.192 (ParkinsonLab/ChickenGIT_modeling), a genome-scale metabolic model of an organism or community that the file does not name. It holds 5 reactions and 2 genes.

reaction | equation | compartment | EC | gene rule | PMID
rxn01137_c0: Adenosine aminohydrolase | H2O + H+ + Adenosine -> NH3 + Inosine | cytosol | 3.5.4.4 | Rectum_out_p_ctg_gfa_seq_fa_len_circular_642654_641680 | -
rxn01446_c0: Deoxyguanosine:orthophosphate ribosyltransferase | Phosphate + Deoxyguanosine <-> deoxyribose-1-phosphate + Guanine | cytosol | 2.4.2.2, 2.4.2.4 | Rectum_out_p_ctg_gfa_seq_fa_len_circular_193169_194347 | -
rxn01799_c0: deoxyuridine:orthophosphate 2-deoxy-D-ribosyltransferase | Phosphate + Deoxyuridine <-> Uracil + deoxyribose-1-phosphate | cytosol | 2.4.2.2, 2.4.2.4 | Rectum_out_p_ctg_gfa_seq_fa_len_circular_193169_194347 | -
rxn01985_c0: Deoxyinosine:orthophosphate ribosyltransferase | Phosphate + Deoxyinosine <-> deoxyribose-1-phosphate + HYXN | cytosol | 2.4.2.2, 2.4.2.4 | Rectum_out_p_ctg_gfa_seq_fa_len_circular_193169_194347 | -
rxn01858_c0: Deoxyadenosine aminohydrolase | H2O + H+ + Deoxyadenosine -> NH3 + Deoxyinosine | cytosol | 3.5.4.4 | Rectum_out_p_ctg_gfa_seq_fa_len_circular_642654_641680 | -